# Purine metabolism - Acinetobacter baumannii SDF
KEGG pathway abm00230
Organism: Acinetobacter baumannii SDF (Prokaryotes > Bacteria > other Gammaproteobacteria > Acinetobacter)
Derived from the reference map by orthology, which does not show that the pathway is active here.
Class: Metabolism > Nucleotide metabolism

[De novo purine biosynthesis, PRPP + glutamine => IMP (module M00048, complete in this genome)]
Step 1: 5-Phospho-alpha-D-ribose 1-diphosphate + L-Glutamine => 5-Phosphoribosylamine. 5-Phosphoribosylamine + Diphosphate + L-Glutamate <=> L-Glutamine + 5-Phospho-alpha-D-ribose 1-diphosphate + H2O (R01072, EC 2.4.2.14). Catalysed by amidophosphoribosyltransferase: purF (ABSDF1277).
Step 2: 5-Phosphoribosylamine => 5'-Phosphoribosylglycinamide. ATP + 5-Phosphoribosylamine + Glycine <=> ADP + Orthophosphate + 5'-Phosphoribosylglycinamide (R04144, EC 6.3.4.13). Catalysed by phosphoribosylamine---glycine ligase: purD (ABSDF1512).
Step 3: 5'-Phosphoribosylglycinamide => 5'-Phosphoribosyl-N-formylglycinamide. 10-Formyltetrahydrofolate + 5'-Phosphoribosylglycinamide <=> Tetrahydrofolate + 5'-Phosphoribosyl-N-formylglycinamide (R04325, EC 2.1.2.2). Catalysed by phosphoribosylglycinamide formyltransferase 1: purN (ABSDF0893). Alternatively: Formate + ATP + 5'-Phosphoribosylglycinamide <=> ADP + Orthophosphate + 5'-Phosphoribosyl-N-formylglycinamide (R06974, EC 6.3.1.21). Catalysed by phosphoribosylglycinamide formyltransferase 2: purT (ABSDF2173).
Step 4: 5'-Phosphoribosyl-N-formylglycinamide => 2-(Formamido)-N1-(5'-phosphoribosyl)acetamidine. ATP + 5'-Phosphoribosyl-N-formylglycinamide + L-Glutamine + H2O <=> ADP + Orthophosphate + 2-(Formamido)-N1-(5'-phosphoribosyl)acetamidine + L-Glutamate (R04463, EC 6.3.5.3). Catalysed by phosphoribosylformylglycinamidine synthase: purL (ABSDF0918).
Step 5: 2-(Formamido)-N1-(5'-phosphoribosyl)acetamidine => Aminoimidazole ribotide. ATP + 2-(Formamido)-N1-(5'-phosphoribosyl)acetamidine <=> ADP + Orthophosphate + Aminoimidazole ribotide (R04208, EC 6.3.3.1). Catalysed by phosphoribosylformylglycinamidine cyclo-ligase: purM (ABSDF0894).
Step 6: Aminoimidazole ribotide => 5-Carboxyamino-1-(5-phospho-D-ribosyl)imidazole. ATP + Aminoimidazole ribotide + HCO3- <=> ADP + Orthophosphate + 5-Carboxyamino-1-(5-phospho-D-ribosyl)imidazole (R07404, EC 6.3.4.18). Catalysed by 5-(carboxyamino)imidazole ribonucleotide synthase: purK (ABSDF3658).
Step 7: 5-Carboxyamino-1-(5-phospho-D-ribosyl)imidazole <=> 1-(5-Phospho-D-ribosyl)-5-amino-4-imidazolecarboxylate (R07405, EC 5.4.99.18). Catalysed by 5-(carboxyamino)imidazole ribonucleotide mutase: purE (ABSDF3659).
Step 8: 1-(5-Phospho-D-ribosyl)-5-amino-4-imidazolecarboxylate <=> 1-(5'-Phosphoribosyl)-5-amino-4-(N-succinocarboxamide)-imidazole. ATP + 1-(5-Phospho-D-ribosyl)-5-amino-4-imidazolecarboxylate + L-Aspartate <=> ADP + Orthophosphate + 1-(5'-Phosphoribosyl)-5-amino-4-(N-succinocarboxamide)-imidazole (R04591, EC 6.3.2.6). Catalysed by phosphoribosylaminoimidazole-succinocarboxamide synthase: purC (ABSDF3608).
Step 9: 1-(5'-Phosphoribosyl)-5-amino-4-(N-succinocarboxamide)-imidazole <=> 1-(5'-Phosphoribosyl)-5-amino-4-imidazolecarboxamide. 1-(5'-Phosphoribosyl)-5-amino-4-(N-succinocarboxamide)-imidazole <=> Fumarate + 1-(5'-Phosphoribosyl)-5-amino-4-imidazolecarboxamide (R04559, EC 4.3.2.2). Catalysed by adenylosuccinate lyase: purB (ABSDF1122).
Step 10: 1-(5'-Phosphoribosyl)-5-amino-4-imidazolecarboxamide => 1-(5'-Phosphoribosyl)-5-formamido-4-imidazolecarboxamide. 10-Formyltetrahydrofolate + 1-(5'-Phosphoribosyl)-5-amino-4-imidazolecarboxamide <=> Tetrahydrofolate + 1-(5'-Phosphoribosyl)-5-formamido-4-imidazolecarboxamide (R04560, EC 2.1.2.3). Catalysed by phosphoribosylaminoimidazolecarboxamide formyltransferase / IMP cyclohydrolase: purH (ABSDF1513).
Step 11: 1-(5'-Phosphoribosyl)-5-formamido-4-imidazolecarboxamide <=> IMP. IMP + H2O <=> 1-(5'-Phosphoribosyl)-5-formamido-4-imidazolecarboxamide (R01127, EC 3.5.4.10). Catalysed by phosphoribosylaminoimidazolecarboxamide formyltransferase / IMP cyclohydrolase: purH.

[Purine degradation, xanthine => urea (module M00546, complete in this genome)]
Step 1: Xanthine => Urate. Xanthine + NAD+ + H2O <=> Urate + NADH + H+ (R02103, EC 1.17.1.4). Catalysed by xanthine dehydrogenase small subunit: xdhA (ABSDF1158); xanthine dehydrogenase large subunit: xdhB (ABSDF1159).
Step 2: Urate => 5-Hydroxyisourate. Urate + NADH + H+ + Oxygen <=> 5-Hydroxyisourate + NAD+ + H2O (R09514, EC 1.14.13.113). Catalysed by FAD-dependent urate hydroxylase: ABSDF3498.
Step 3: 5-Hydroxyisourate => 5-Hydroxy-2-oxo-4-ureido-2,5-dihydro-1H-imidazole-5-carboxylate. 5-Hydroxyisourate + H2O <=> 5-Hydroxy-2-oxo-4-ureido-2,5-dihydro-1H-imidazole-5-carboxylate (R06601, EC 3.5.2.17). Catalysed by 5-hydroxyisourate hydrolase: ABSDF3492.
Step 4: 5-Hydroxy-2-oxo-4-ureido-2,5-dihydro-1H-imidazole-5-carboxylate => (S)-Allantoin. 5-Hydroxy-2-oxo-4-ureido-2,5-dihydro-1H-imidazole-5-carboxylate <=> (S)-Allantoin + CO2 (R06604, EC 4.1.1.97). Catalysed by 2-oxo-4-hydroxy-4-carboxy-5-ureidoimidazoline decarboxylase: ABSDF3491.
Step 5: (S)-Allantoin <=> Allantoate. (S)-Allantoin + H2O <=> Allantoate (R02425, EC 3.5.2.5). Catalysed by allantoinase: ABSDF3490.
Step 6: Allantoate <=> Urea. Allantoate + H2O <=> (S)-Ureidoglycolate + Urea (R02422, EC 3.5.3.4). Catalysed by allantoicase: alc (ABSDF3499).

[Adenine ribonucleotide degradation, AMP => Urate (module M00958, complete in this genome)]
Step 1: AMP => IMP. Reaction R00181. No gene is listed for this step.
Step 2: IMP => Inosine. IMP + H2O <=> Inosine + Orthophosphate (R01126, EC 3.1.3.5). Catalysed by 5'-nucleotidase: conserved hypothetical protein (ABSDF1976); 5'/3'-nucleotidase: surE (ABSDF1130).
Step 3: From the substrate of step 1: AMP => Adenosine. AMP + H2O <=> Adenosine + Orthophosphate (R00183, EC 3.1.3.5). Catalysed by 5'-nucleotidase: conserved hypothetical protein; 5'/3'-nucleotidase: surE.
Step 4: Adenosine => Inosine. Adenosine + H2O <=> Inosine + Ammonia (R01560, EC 3.5.4.4). Catalysed by adenosine deaminase: add (ABSDF2749); purine-nucleoside/S-methyl-5'-thioadenosine phosphorylase / adenosine deaminase: ABSDF2619.
Step 5: Inosine <=> Hypoxanthine. Inosine + Orthophosphate <=> Hypoxanthine + alpha-D-Ribose 1-phosphate (R01863, EC 2.4.2.1). Catalysed by purine-nucleoside/S-methyl-5'-thioadenosine phosphorylase / adenosine deaminase: ABSDF2619; purine/pyrimidine-nucleoside phosphorylase: ABSDF3198.
Step 6: Hypoxanthine => Xanthine. Hypoxanthine + NAD+ + H2O <=> Xanthine + NADH + H+ (R01768, EC 1.17.1.4). Catalysed by xanthine dehydrogenase small subunit: xdhA; xanthine dehydrogenase large subunit: xdhB.
Step 7: Xanthine => Urate. Reaction R02103 (xdhA, xdhB), as in step 1 of module M00546.

[Guanine ribonucleotide biosynthesis, IMP => GDP,GTP (module M00050, complete in this genome)]
Step 1: IMP => Xanthosine 5'-phosphate. IMP + NAD+ + H2O <=> Xanthosine 5'-phosphate + NADH + H+ (R01130, EC 1.1.1.205). Catalysed by IMP dehydrogenase: guaB (ABSDF3449).
Step 2: Xanthosine 5'-phosphate => GMP. ATP + Xanthosine 5'-phosphate + Ammonia <=> AMP + Diphosphate + GMP (R01230, EC 6.3.5.2). Catalysed by GMP synthase (glutamine-hydrolysing): ABSDF1633, guaA (ABSDF0144). Alternatively: ATP + Xanthosine 5'-phosphate + L-Glutamine + H2O <=> AMP + Diphosphate + GMP + L-Glutamate (R01231, EC 6.3.5.2). Catalysed by GMP synthase (glutamine-hydrolysing): ABSDF1633, guaA.
Step 3: GMP <=> GDP. ATP + GMP <=> ADP + GDP (R00332, EC 2.7.4.8). Catalysed by guanylate kinase: gmk (ABSDF0322).
Step 4: GDP <=> GTP. ATP + GDP <=> ADP + GTP (R00330, EC 2.7.4.6). Catalysed by nucleoside-diphosphate kinase: ndk (ABSDF3006).

[Adenine ribonucleotide biosynthesis, IMP => ADP,ATP (module M00049, complete in this genome)]
Step 1: IMP => N6-(1,2-Dicarboxyethyl)-AMP. GTP + IMP + L-Aspartate <=> GDP + Orthophosphate + N6-(1,2-Dicarboxyethyl)-AMP (R01135, EC 6.3.4.4). Catalysed by adenylosuccinate synthase: purA (ABSDF1437).
Step 2: N6-(1,2-Dicarboxyethyl)-AMP => AMP. N6-(1,2-Dicarboxyethyl)-AMP <=> Fumarate + AMP (R01083, EC 4.3.2.2). Catalysed by adenylosuccinate lyase: purB.
Step 3: AMP <=> ADP. ATP + AMP <=> 2 ADP (R00127, EC 2.7.4.3). Catalysed by adenylate kinase: adk (ABSDF2364).
Step 4: ADP <=> ATP. ATP + NDP <=> ADP + Nucleoside triphosphate (R00331, EC 2.7.4.6). Catalysed by nucleoside-diphosphate kinase: ndk.

[Deoxyribonucleotide biosynthesis, ADP/GDP/CDP/UDP => dATP/dGTP/dCTP/dUTP (module M00053, complete in this genome)]
Step 1: ADP => dADP. dADP + Thioredoxin disulfide + H2O <=> Thioredoxin + ADP (R02017, EC 1.17.4.1). Catalysed by ribonucleoside-diphosphate reductase alpha chain: nrdA (ABSDF2721); ribonucleoside-diphosphate reductase beta chain: nrdB (ABSDF2723).
Step 2: dADP <=> dATP. ATP + dADP <=> ADP + dATP (R01137, EC 2.7.4.6). Catalysed by nucleoside-diphosphate kinase: ndk.
Step 3: New starting compound: GDP => dGDP. dGDP + Thioredoxin disulfide + H2O <=> GDP + Thioredoxin (R02019, EC 1.17.4.1). Catalysed by ribonucleoside-diphosphate reductase alpha chain: nrdA; ribonucleoside-diphosphate reductase beta chain: nrdB.
Step 4: dGDP <=> dGTP. ATP + dGDP <=> ADP + dGTP (R01857, EC 2.7.4.6). Catalysed by nucleoside-diphosphate kinase: ndk.
Step 5: New starting compound: CDP => dCDP. dCDP + Thioredoxin disulfide + H2O <=> Thioredoxin + CDP (R02024, EC 1.17.4.1). Catalysed by ribonucleoside-diphosphate reductase alpha chain: nrdA; ribonucleoside-diphosphate reductase beta chain: nrdB.
Step 6: dCDP => dCTP. ATP + dCDP <=> ADP + dCTP (R02326, EC 2.7.4.6). Catalysed by nucleoside-diphosphate kinase: ndk.
Step 7: New starting compound: UDP => dUDP. dUDP + Thioredoxin disulfide + H2O <=> Thioredoxin + UDP (R02018, EC 1.17.4.1). Catalysed by ribonucleoside-diphosphate reductase alpha chain: nrdA; ribonucleoside-diphosphate reductase beta chain: nrdB.
Step 8: dUDP => dUTP. ATP + dUDP <=> ADP + dUTP (R02331, EC 2.7.4.6). Catalysed by nucleoside-diphosphate kinase: ndk.

[Guanine ribonucleotide degradation, GMP => Urate (module M00959, complete in this genome)]
Step 1: GMP => Guanosine. GMP + H2O <=> Guanosine + Orthophosphate (R01227, EC 3.1.3.5). Catalysed by 5'-nucleotidase: conserved hypothetical protein; 5'/3'-nucleotidase: surE.
Step 2: Guanosine <=> Guanine. Guanosine + Orthophosphate <=> Guanine + alpha-D-Ribose 1-phosphate (R02147, EC 2.4.2.1). Catalysed by purine-nucleoside/S-methyl-5'-thioadenosine phosphorylase / adenosine deaminase: ABSDF2619; purine/pyrimidine-nucleoside phosphorylase: ABSDF3198.
Step 3: Guanine => Xanthine. Guanine + H2O <=> Xanthine + Ammonia (R01676, EC 3.5.4.3). Catalysed by guanine deaminase: guaD (ABSDF2232), guaD (ABSDF3672).
Step 4: Xanthine => Urate. Reaction R02103 (xdhA, xdhB), as in step 1 of module M00546.

[Further reactions]
* D-Ribose 5-phosphate => 5-Phospho-alpha-D-ribose 1-diphosphate. ATP + D-Ribose 5-phosphate <=> AMP + 5-Phospho-alpha-D-ribose 1-diphosphate (R01049, EC 2.7.6.1). Catalysed by ribose-phosphate pyrophosphokinase: prs (ABSDF2627), ABSDF1961.
* Adenine => Hypoxanthine. Adenine + H2O <=> Hypoxanthine + Ammonia (R01244, EC 3.5.4.2). Catalysed by adenine deaminase: add (ABSDF1427).
* Hypoxanthine => IMP. IMP + Diphosphate <=> Hypoxanthine + 5-Phospho-alpha-D-ribose 1-diphosphate (R01132, EC 2.4.2.8). Catalysed by hypoxanthine phosphoribosyltransferase: hpt (ABSDF3674).
* dAMP <=> dADP. ATP + dAMP <=> ADP + dADP (R01547, EC 2.7.4.3). Catalysed by adenylate kinase: adk.
* dAMP <=> Deoxyadenosine. dAMP + H2O <=> Deoxyadenosine + Orthophosphate (R02088, EC 3.1.3.5). Catalysed by 5'-nucleotidase: conserved hypothetical protein; 5'/3'-nucleotidase: surE.
* Deoxyadenosine => Deoxyinosine. Deoxyadenosine + H2O <=> Deoxyinosine + Ammonia (R02556, EC 3.5.4.4). Catalysed by adenosine deaminase: add.
* Adenosine <=> Adenine. Adenosine + Orthophosphate <=> Adenine + alpha-D-Ribose 1-phosphate (R01561, EC 2.4.2.1). Catalysed by purine-nucleoside/S-methyl-5'-thioadenosine phosphorylase / adenosine deaminase: ABSDF2619; purine/pyrimidine-nucleoside phosphorylase: ABSDF3198.
* Xanthine => Xanthosine 5'-phosphate. Xanthosine 5'-phosphate + Diphosphate <=> Xanthine + 5-Phospho-alpha-D-ribose 1-diphosphate (R02142, EC 2.4.2.22, 2.4.2.8). Catalysed by hypoxanthine phosphoribosyltransferase: hpt; xanthine phosphoribosyltransferase: xpt (ABSDF0471).
* Xanthosine 5'-phosphate => Xanthosine. Xanthosine 5'-phosphate + H2O <=> Xanthosine + Orthophosphate (R02719, EC 3.1.3.5). Catalysed by 5'-nucleotidase: conserved hypothetical protein; 5'/3'-nucleotidase: surE.
* Xanthosine <=> Xanthine. Xanthosine + Orthophosphate <=> Xanthine + alpha-D-Ribose 1-phosphate (R02297, EC 2.4.2.1). Catalysed by purine/pyrimidine-nucleoside phosphorylase: ABSDF3198.
* (S)-Ureidoglycolate <=> Urea + Glyoxylate. (S)-Ureidoglycolate <=> Glyoxylate + Urea (R00776, EC 4.3.2.3). Catalysed by ureidoglycolate lyase: allA (ABSDF3500).
* Urea => HCO3- + Ammonia. Urea + 2 H2O <=> HCO3- + 2 Ammonia (R13420, EC 3.5.1.5). Catalysed by urease subunit alpha: ureC (ABSDF2374); urease subunit beta: ureB (ABSDF2376); urease subunit gamma: ureA (ABSDF2377).
* P1,P4-Bis(5'-adenosyl)tetraphosphate => ADP. P1,P4-Bis(5'-adenosyl)tetraphosphate + H2O <=> 2 ADP (R00125, EC 3.6.1.41). Catalysed by bis(5'-nucleosyl)-tetraphosphatase (symmetrical): apaH (ABSDF2860).
* ATP => AMP. ATP + H2O <=> AMP + Diphosphate (R00087, EC 3.6.1.9). Catalysed by nucleoside triphosphate diphosphatase: ABSDF2937.
* 3',5'-Cyclic AMP => AMP. 3',5'-Cyclic AMP + H2O <=> AMP (R00191, EC 3.1.4.53). Catalysed by 3',5'-cyclic-AMP phosphodiesterase: icc (ABSDF3283).
* Guanine => GMP. GMP + Diphosphate <=> Guanine + 5-Phospho-alpha-D-ribose 1-diphosphate (R01229, EC 2.4.2.22, 2.4.2.8). Catalysed by hypoxanthine phosphoribosyltransferase: hpt; xanthine phosphoribosyltransferase: xpt.
* dGTP => dGMP. dGTP + H2O <=> dGMP + Diphosphate (R01855, EC 3.6.1.-). Catalysed by XTP/dITP diphosphohydrolase: ABSDF3036.
* dGMP <=> Deoxyguanosine. dGMP + H2O <=> Deoxyguanosine + Orthophosphate (R01968, EC 3.1.3.5). Catalysed by 5'-nucleotidase: conserved hypothetical protein; 5'/3'-nucleotidase: surE.
* dGMP <=> dGDP. ATP + dGMP <=> ADP + dGDP (R02090, EC 2.7.4.8). Catalysed by guanylate kinase: gmk.
* N6-Succino-2-amino-2'-deoxyadenylate => dZMP. N6-Succino-2-amino-2'-deoxyadenylate <=> dZMP + Fumarate (R12851, EC 4.3.2.2). Catalysed by adenylosuccinate lyase: purB.
* dZMP => dZDP. dZMP + ATP <=> dZDP + ADP (R12852, EC 2.7.4.8). Catalysed by guanylate kinase: gmk.
* dZDP => dZTP. dZDP + ATP <=> dZTP + ADP (R12853, EC 2.7.4.6). Catalysed by nucleoside-diphosphate kinase: ndk.
* dGTP => Deoxyguanosine. dGTP + H2O <=> Deoxyguanosine + Triphosphate (R01856, EC 3.1.5.1). Catalysed by dGTPase: dgt (ABSDF0917).
* GTP => GMP. GTP + H2O <=> GMP + Diphosphate (R00426, EC 3.6.1.9). Catalysed by nucleoside triphosphate diphosphatase: ABSDF2937.
* GTP => Guanosine 3'-diphosphate 5'-triphosphate. ATP + GTP <=> AMP + Guanosine 3'-diphosphate 5'-triphosphate (R00429, EC 2.7.6.5). Catalysed by GTP pyrophosphokinase: relA (ABSDF2941); GTP diphosphokinase / guanosine-3',5'-bis(diphosphate) 3'-diphosphatase: ABSDF0320.
* Guanosine 3'-diphosphate 5'-triphosphate <=> Guanosine 3',5'-bis(diphosphate). Guanosine 3'-diphosphate 5'-triphosphate + H2O <=> Guanosine 3',5'-bis(diphosphate) + Orthophosphate (R03409, EC 3.6.1.11, 3.6.1.40). Catalysed by exopolyphosphatase / guanosine-5'-triphosphate,3'-diphosphate pyrophosphatase: ppx (ABSDF2902).
* Guanosine 3',5'-bis(diphosphate) <=> GDP. Guanosine 3',5'-bis(diphosphate) + H2O <=> GDP + Diphosphate (R00336, EC 3.1.7.2). Catalysed by GTP diphosphokinase / guanosine-3',5'-bis(diphosphate) 3'-diphosphatase: ABSDF0320.
* IDP <=> ITP. ATP + IDP <=> ADP + ITP (R00722, EC 2.7.4.6). Catalysed by nucleoside-diphosphate kinase: ndk.
* ITP => IMP. ITP + H2O <=> IMP + Diphosphate (R00720, EC 3.6.1.66). Catalysed by XTP/dITP diphosphohydrolase: ABSDF3036; nucleoside triphosphate diphosphatase: ABSDF2937.
* ADP-ribose => D-Ribose 5-phosphate. ADP-ribose + H2O <=> AMP + D-Ribose 5-phosphate (R01054, EC 3.6.1.13, 3.6.1.-). Catalysed by ADP-ribose diphosphatase: aspP (ABSDF3282).
* alpha-D-Ribose 1-phosphate <=> D-Ribose 5-phosphate (R01057, EC 5.4.2.2). Catalysed by phosphomannomutase / phosphoglucomutase: algC (ABSDF2549).
* XTP => Xanthosine 5'-phosphate. XTP + H2O <=> Xanthosine 5'-phosphate + Diphosphate (R02720, EC 3.6.1.66). Catalysed by XTP/dITP diphosphohydrolase: ABSDF3036.
* dIDP <=> dITP. ATP + dIDP <=> ADP + dITP (R03530, EC 2.7.4.6). Catalysed by nucleoside-diphosphate kinase: ndk.
* dITP => 2'-Deoxyinosine 5'-phosphate. dITP + H2O <=> 2'-Deoxyinosine 5'-phosphate + Diphosphate (R03531, EC 3.6.1.66). Catalysed by XTP/dITP diphosphohydrolase: ABSDF3036.
* 3'-AMP => Adenosine. 3'-AMP + H2O <=> Adenosine + Orthophosphate (R01562, EC 3.1.3.6). Catalysed by 5'/3'-nucleotidase: surE.
* Guanosine 3'-phosphate => Guanosine. Guanosine 3'-phosphate + H2O <=> Guanosine + Orthophosphate (R02148, EC 3.1.3.6). Catalysed by 5'/3'-nucleotidase: surE.
* Sulfate => Adenylyl sulfate. ATP + Sulfate <=> Diphosphate + Adenylyl sulfate (R00529, EC 2.7.7.4). Catalysed by sulfate adenylyltransferase subunit 1: cysN (ABSDF2393); sulfate adenylyltransferase subunit 2: cysD (ABSDF2394).

[Modules complete in this genome]
* De novo purine biosynthesis, PRPP + glutamine => IMP (M00048)
* Adenine ribonucleotide biosynthesis, IMP => ADP,ATP (M00049)
* Guanine ribonucleotide biosynthesis, IMP => GDP,GTP (M00050)
* Deoxyribonucleotide biosynthesis, ADP/GDP/CDP/UDP => dATP/dGTP/dCTP/dUTP (M00053)
* PRPP biosynthesis, ribose-5P => PRPP (M00005)
* Purine degradation, xanthine => urea (M00546)
* Guanine ribonucleotide degradation, GMP => Urate (M00959)
* Adenine ribonucleotide degradation, AMP => Urate (M00958)
